Reactions with no subsystem in Streptomyces coelicolor A3(2) (part 16 of 31)
Subsystem of EcscoGEM (Sco-GEM), a genome-scale metabolic model of Streptomyces coelicolor A3(2). It holds 6938 reactions and 1437 genes.

3026. enoyl-[acyl-carrier-protein] reductase (NADPH) (n-C5:0) (No1)
   H+ + NADPH + trans-pent-2-enoyl-[acyl-carrier protein] + 3.0481e-06 prot_Q9S275 → NADP+ + Pentanoyl-ACP (n-C5:0ACP)  (cytoplasm)
   Genes: SCO1814

3027. 3-oxoacyl-[acyl-carrier-protein] reductase (n-C5:0) (reversible) (arm)
   (R)-3-Hydroxypentanoyl-[acyl-carrier protein] + NADP+ → pmet_3OAR50_REV  (cytoplasm)
   Genes: SCO0330 or SCO1345 or SCO1346 or SCO1815 or SCO1831 or SCO3502 or SCO4501 or SCO4681 or SCO6264 or SCO7266

3028. 3-oxoacyl-[acyl-carrier-protein] reductase (n-C5:0) (reversible) (No1)
   3.9683e-05 prot_Q9RK49 + pmet_3OAR50_REV → 3-Oxopentanoyl-[acyl-carrier protein] + H+ + NADPH  (cytoplasm)
   Genes: SCO0330

3029. 3-oxoacyl-[acyl-carrier-protein] reductase (n-C5:0) (reversible) (No2)
   3.9683e-05 prot_Q9K3Y8 + pmet_3OAR50_REV → 3-Oxopentanoyl-[acyl-carrier protein] + H+ + NADPH  (cytoplasm)
   Genes: SCO1345

3030. 3-oxoacyl-[acyl-carrier-protein] reductase (n-C5:0) (reversible) (No3)
   3.9683e-05 prot_Q9K3Y7 + pmet_3OAR50_REV → 3-Oxopentanoyl-[acyl-carrier protein] + H+ + NADPH  (cytoplasm)
   Genes: SCO1346

3031. 3-oxoacyl-[acyl-carrier-protein] reductase (n-C5:0) (reversible) (No4)
   3.9683e-05 prot_Q9S274 + pmet_3OAR50_REV → 3-Oxopentanoyl-[acyl-carrier protein] + H+ + NADPH  (cytoplasm)
   Genes: SCO1815

3032. 3-oxoacyl-[acyl-carrier-protein] reductase (n-C5:0) (reversible) (No5)
   3.9683e-05 prot_Q9RJ37 + pmet_3OAR50_REV → 3-Oxopentanoyl-[acyl-carrier protein] + H+ + NADPH  (cytoplasm)
   Genes: SCO1831

3033. 3-oxoacyl-[acyl-carrier-protein] reductase (n-C5:0) (reversible) (No6)
   3.9683e-05 prot_Q9X858 + pmet_3OAR50_REV → 3-Oxopentanoyl-[acyl-carrier protein] + H+ + NADPH  (cytoplasm)
   Genes: SCO3502

3034. 3-oxoacyl-[acyl-carrier-protein] reductase (n-C5:0) (reversible) (No7)
   3.9683e-05 prot_Q9L0U3 + pmet_3OAR50_REV → 3-Oxopentanoyl-[acyl-carrier protein] + H+ + NADPH  (cytoplasm)
   Genes: SCO4501

3035. 3-oxoacyl-[acyl-carrier-protein] reductase (n-C5:0) (reversible) (No8)
   3.9683e-05 prot_Q9L0G1 + pmet_3OAR50_REV → 3-Oxopentanoyl-[acyl-carrier protein] + H+ + NADPH  (cytoplasm)
   Genes: SCO4681

3036. 3-oxoacyl-[acyl-carrier-protein] reductase (n-C5:0) (reversible) (No9)
   3.9683e-05 prot_Q9RKS8 + pmet_3OAR50_REV → 3-Oxopentanoyl-[acyl-carrier protein] + H+ + NADPH  (cytoplasm)
   Genes: SCO6264

3037. 3-oxoacyl-[acyl-carrier-protein] reductase (n-C5:0) (reversible) (No10)
   3.9683e-05 prot_Q9X7T4 + pmet_3OAR50_REV → 3-Oxopentanoyl-[acyl-carrier protein] + H+ + NADPH  (cytoplasm)
   Genes: SCO7266

3038. 3-oxoacyl-[acyl-carrier-protein] reductase (n-C5:0) (No2)
   3.9683e-05 prot_Q9K3Y8 + pmet_3OAR50 → (R)-3-Hydroxypentanoyl-[acyl-carrier protein] + NADP+  (cytoplasm)
   Genes: SCO1345

3039. 3-oxoacyl-[acyl-carrier-protein] reductase (n-C5:0) (No3)
   3.9683e-05 prot_Q9K3Y7 + pmet_3OAR50 → (R)-3-Hydroxypentanoyl-[acyl-carrier protein] + NADP+  (cytoplasm)
   Genes: SCO1346

3040. 3-oxoacyl-[acyl-carrier-protein] reductase (n-C5:0) (No4)
   3.9683e-05 prot_Q9S274 + pmet_3OAR50 → (R)-3-Hydroxypentanoyl-[acyl-carrier protein] + NADP+  (cytoplasm)
   Genes: SCO1815

3041. 3-oxoacyl-[acyl-carrier-protein] reductase (n-C5:0) (No5)
   3.9683e-05 prot_Q9RJ37 + pmet_3OAR50 → (R)-3-Hydroxypentanoyl-[acyl-carrier protein] + NADP+  (cytoplasm)
   Genes: SCO1831

3042. 3-oxoacyl-[acyl-carrier-protein] reductase (n-C5:0) (No6)
   3.9683e-05 prot_Q9X858 + pmet_3OAR50 → (R)-3-Hydroxypentanoyl-[acyl-carrier protein] + NADP+  (cytoplasm)
   Genes: SCO3502

3043. 3-oxoacyl-[acyl-carrier-protein] reductase (n-C5:0) (No7)
   3.9683e-05 prot_Q9L0U3 + pmet_3OAR50 → (R)-3-Hydroxypentanoyl-[acyl-carrier protein] + NADP+  (cytoplasm)
   Genes: SCO4501

3044. 3-oxoacyl-[acyl-carrier-protein] reductase (n-C5:0) (No8)
   3.9683e-05 prot_Q9L0G1 + pmet_3OAR50 → (R)-3-Hydroxypentanoyl-[acyl-carrier protein] + NADP+  (cytoplasm)
   Genes: SCO4681

3045. 3-oxoacyl-[acyl-carrier-protein] reductase (n-C5:0) (No9)
   3.9683e-05 prot_Q9RKS8 + pmet_3OAR50 → (R)-3-Hydroxypentanoyl-[acyl-carrier protein] + NADP+  (cytoplasm)
   Genes: SCO6264

3046. 3-oxoacyl-[acyl-carrier-protein] reductase (n-C5:0) (No10)
   3.9683e-05 prot_Q9X7T4 + pmet_3OAR50 → (R)-3-Hydroxypentanoyl-[acyl-carrier protein] + NADP+  (cytoplasm)
   Genes: SCO7266

3047. 3-oxoacyl-[acyl-carrier-protein] synthase (n-C5:0) (No2)
   0.0059102 prot_Q9RDP7 + pmet_3OAS50 → 3-Oxopentanoyl-[acyl-carrier protein] + acyl carrier protein + CO2  (cytoplasm)
   Genes: SCO2390

3048. 3-oxoacyl-[acyl-carrier-protein] synthase (n-C5:0) (No3)
   0.0059102 prot_Q9K3H4 + pmet_3OAS50 → 3-Oxopentanoyl-[acyl-carrier protein] + acyl carrier protein + CO2  (cytoplasm)
   Genes: SCO1266

3049. 3-oxoacyl-[acyl-carrier-protein] synthase (n-C5:0) (No4)
   0.000819807 prot_Q9Z4Y3 + pmet_3OAS50 → 3-Oxopentanoyl-[acyl-carrier protein] + acyl carrier protein + CO2  (cytoplasm)
   Genes: SCO3248

3050. Propionyl-CoA-ACP transacylase (reversible) (arm)
   CoA + Propionyl-ACP (n-C3:0ACP) → pmet_PCOATA_REV  (cytoplasm)
   Genes: (SCO1271 and SCO2389) or (SCO1271 and SCO0549) or (SCO1271 and SCO1267) or (SCO1271 and SCO1272) or (SCO2388 and SCO2389) or (SCO2388 and SCO0549) or (SCO2388 and SCO1267) or (SCO2388 and SCO1272) or (SCO6564 and SCO2389) or (SCO6564 and SCO0549) or (SCO6564 and SCO1267) or (SCO6564 and SCO1272)

3051. Propionyl-CoA-ACP transacylase (reversible) (No1)
   9.9206e-06 prot_Q7AKN8 + 9.9206e-06 prot_Q9K3G9 + pmet_PCOATA_REV → acyl carrier protein + Propanoyl-CoA  (cytoplasm)
   Genes: SCO1271 and SCO2389

3052. Propionyl-CoA-ACP transacylase (reversible) (No2)
   9.9206e-06 prot_Q9K3G9 + 9.9206e-06 prot_Q9RK61 + pmet_PCOATA_REV → acyl carrier protein + Propanoyl-CoA  (cytoplasm)
   Genes: SCO1271 and SCO0549

3053. Propionyl-CoA-ACP transacylase (reversible) (No3)
   9.9206e-06 prot_Q9K3G9 + 9.9206e-06 prot_Q9K3H3 + pmet_PCOATA_REV → acyl carrier protein + Propanoyl-CoA  (cytoplasm)
   Genes: SCO1271 and SCO1267

3054. Propionyl-CoA-ACP transacylase (reversible) (No4)
   9.9206e-06 prot_Q9K3G9 + 9.9206e-06 prot_Q9K3G8 + pmet_PCOATA_REV → acyl carrier protein + Propanoyl-CoA  (cytoplasm)
   Genes: SCO1271 and SCO1272

3055. Propionyl-CoA-ACP transacylase (reversible) (No5)
   9.9206e-06 prot_Q7AKN8 + 9.9206e-06 prot_P72392 + pmet_PCOATA_REV → acyl carrier protein + Propanoyl-CoA  (cytoplasm)
   Genes: SCO2388 and SCO2389

3056. Propionyl-CoA-ACP transacylase (reversible) (No6)
   9.9206e-06 prot_Q9RK61 + 9.9206e-06 prot_P72392 + pmet_PCOATA_REV → acyl carrier protein + Propanoyl-CoA  (cytoplasm)
   Genes: SCO2388 and SCO0549

3057. Propionyl-CoA-ACP transacylase (reversible) (No7)
   9.9206e-06 prot_Q9K3H3 + 9.9206e-06 prot_P72392 + pmet_PCOATA_REV → acyl carrier protein + Propanoyl-CoA  (cytoplasm)
   Genes: SCO2388 and SCO1267

3058. Propionyl-CoA-ACP transacylase (reversible) (No8)
   9.9206e-06 prot_Q9K3G8 + 9.9206e-06 prot_P72392 + pmet_PCOATA_REV → acyl carrier protein + Propanoyl-CoA  (cytoplasm)
   Genes: SCO2388 and SCO1272

3059. Propionyl-CoA-ACP transacylase (reversible) (No9)
   9.9206e-06 prot_Q7AKN8 + 9.9206e-06 prot_Q9ZBV4 + pmet_PCOATA_REV → acyl carrier protein + Propanoyl-CoA  (cytoplasm)
   Genes: SCO6564 and SCO2389

3060. Propionyl-CoA-ACP transacylase (reversible) (No10)
   9.9206e-06 prot_Q9RK61 + 9.9206e-06 prot_Q9ZBV4 + pmet_PCOATA_REV → acyl carrier protein + Propanoyl-CoA  (cytoplasm)
   Genes: SCO6564 and SCO0549

3061. Propionyl-CoA-ACP transacylase (reversible) (No11)
   9.9206e-06 prot_Q9K3H3 + 9.9206e-06 prot_Q9ZBV4 + pmet_PCOATA_REV → acyl carrier protein + Propanoyl-CoA  (cytoplasm)
   Genes: SCO6564 and SCO1267

3062. Propionyl-CoA-ACP transacylase (reversible) (No12)
   9.9206e-06 prot_Q9K3G8 + 9.9206e-06 prot_Q9ZBV4 + pmet_PCOATA_REV → acyl carrier protein + Propanoyl-CoA  (cytoplasm)
   Genes: SCO6564 and SCO1272

3063. Propionyl-CoA-ACP transacylase (No2)
   9.9206e-06 prot_Q9K3G9 + 9.9206e-06 prot_Q9RK61 + pmet_PCOATA → CoA + Propionyl-ACP (n-C3:0ACP)  (cytoplasm)
   Genes: SCO1271 and SCO0549

3064. Propionyl-CoA-ACP transacylase (No3)
   9.9206e-06 prot_Q9K3G9 + 9.9206e-06 prot_Q9K3H3 + pmet_PCOATA → CoA + Propionyl-ACP (n-C3:0ACP)  (cytoplasm)
   Genes: SCO1271 and SCO1267

3065. Propionyl-CoA-ACP transacylase (No4)
   9.9206e-06 prot_Q9K3G9 + 9.9206e-06 prot_Q9K3G8 + pmet_PCOATA → CoA + Propionyl-ACP (n-C3:0ACP)  (cytoplasm)
   Genes: SCO1271 and SCO1272

3066. Propionyl-CoA-ACP transacylase (No5)
   9.9206e-06 prot_Q7AKN8 + 9.9206e-06 prot_P72392 + pmet_PCOATA → CoA + Propionyl-ACP (n-C3:0ACP)  (cytoplasm)
   Genes: SCO2388 and SCO2389

3067. Propionyl-CoA-ACP transacylase (No6)
   9.9206e-06 prot_Q9RK61 + 9.9206e-06 prot_P72392 + pmet_PCOATA → CoA + Propionyl-ACP (n-C3:0ACP)  (cytoplasm)
   Genes: SCO2388 and SCO0549

3068. Propionyl-CoA-ACP transacylase (No7)
   9.9206e-06 prot_Q9K3H3 + 9.9206e-06 prot_P72392 + pmet_PCOATA → CoA + Propionyl-ACP (n-C3:0ACP)  (cytoplasm)
   Genes: SCO2388 and SCO1267

3069. Propionyl-CoA-ACP transacylase (No8)
   9.9206e-06 prot_Q9K3G8 + 9.9206e-06 prot_P72392 + pmet_PCOATA → CoA + Propionyl-ACP (n-C3:0ACP)  (cytoplasm)
   Genes: SCO2388 and SCO1272

3070. Propionyl-CoA-ACP transacylase (No9)
   9.9206e-06 prot_Q7AKN8 + 9.9206e-06 prot_Q9ZBV4 + pmet_PCOATA → CoA + Propionyl-ACP (n-C3:0ACP)  (cytoplasm)
   Genes: SCO6564 and SCO2389

3071. Propionyl-CoA-ACP transacylase (No10)
   9.9206e-06 prot_Q9RK61 + 9.9206e-06 prot_Q9ZBV4 + pmet_PCOATA → CoA + Propionyl-ACP (n-C3:0ACP)  (cytoplasm)
   Genes: SCO6564 and SCO0549

3072. Propionyl-CoA-ACP transacylase (No11)
   9.9206e-06 prot_Q9K3H3 + 9.9206e-06 prot_Q9ZBV4 + pmet_PCOATA → CoA + Propionyl-ACP (n-C3:0ACP)  (cytoplasm)
   Genes: SCO6564 and SCO1267

3073. Propionyl-CoA-ACP transacylase (No12)
   9.9206e-06 prot_Q9K3G8 + 9.9206e-06 prot_Q9ZBV4 + pmet_PCOATA → CoA + Propionyl-ACP (n-C3:0ACP)  (cytoplasm)
   Genes: SCO6564 and SCO1272

3074. Malonyl-CoA-ACP transacylase (undecylprodigiosin ACP (redN)) (No1)
   acyl carrier protein (specific to RED(redN)) + Malonyl-CoA + 2.7778e-06 prot_P72391 + 2.7778e-06 prot_Q7AKN9 + 2.7778e-06 prot_O54153 → CoA + Malonyl-[acyl-carrier protein] (specific to RED(redN))  (cytoplasm)
   Genes: SCO2387 and SCO5890

3075. beta-keto-beta-pyrrolyl-propanoyl-[acyl-carrier-protein] synthase (No1)
   H+ + Malonyl-[acyl-carrier protein] (specific to RED(redN)) + L-pyrrolyl-redX-ketoacyl synthases domain + 6.1728e-07 prot_O54142 + 6.1728e-07 prot_O54153 → redX-ketoacyl synthases domain + CO2 + beta-keto-beta-pyrrolyl-propanoyl-[acyl-carrier-protein] (redN)  (cytoplasm)
   Genes: SCO5878 and SCO5890

3076. pyrrole-2-carboxyl intermediate transferase (No1)
   redX-ketoacyl synthases domain + L-pyrrolyl-[peptidyl carrier protein] (redO) + 6.1728e-07 prot_O54142 → peptidyl carrier protein (redO) + L-pyrrolyl-redX-ketoacyl synthases domain  (cytoplasm)
   Genes: SCO5878

3077. L-prolyladenylate-PCP transaminoacylase
   peptidyl carrier protein (redO) + L-prolyl-AMP → AMP + H+ + L-prolyl-[peptidyl carrier protein] (redO)  (cytoplasm)
   Genes: SCO5889

3078. L-prolyl-RedO oxidase (No1)
   2 FAD + L-prolyl-[peptidyl carrier protein] (redO) + 7.5075e-06 prot_O54143 → 2 FADH2 + H+ + L-pyrrolyl-[peptidyl carrier protein] (redO)  (cytoplasm)
   Genes: SCO5879

3079. peptidyl-carrier-protein phosphodiesterase (redO) (No1)
   peptidyl carrier protein (redO) + H2O + 9.2285e-05 prot_Q9S1U6 → Apo-[acyl-carrier-protein] + H+ + Pantetheine 4'-phosphate  (cytoplasm)
   Genes: SCO0046

3080. peptidyl-carrier protein synthase (redO) (No1)
   Apo-[acyl-carrier-protein] + CoA + 0.00019425 prot_O54146 → peptidyl carrier protein (redO) + H+ + Adenosine 3',5'-bisphosphate  (cytoplasm)
   Genes: SCO5883

3081. L-serine acyltransferase/alpha-oxoamine synthase
   beta-keto-beta-pyrrolyl-propanoyl-[acyl-carrier-protein] (redN) + L-Serine → acyl carrier protein (specific to RED(redN)) + CO2 + H2O + 4-Hydroxy-2,2'-bipyrrole-5-methanol  (cytoplasm)
   Genes: SCO5890

3082. acyl-carrier-protein phosphodiesterase (redN) (No1)
   acyl carrier protein (specific to RED(redN)) + H2O + 9.2285e-05 prot_Q9S1U6 → apoprotein [acyl carrier protein] (RED - redN) + H+ + Pantetheine 4'-phosphate  (cytoplasm)
   Genes: SCO0046

3083. acyl-carrier protein synthase (redN) (No1)
   apoprotein [acyl carrier protein] (RED - redN) + CoA + 0.00019425 prot_O86785 → acyl carrier protein (specific to RED(redN)) + H+ + Adenosine 3',5'-bisphosphate  (cytoplasm)
   Genes: SCO4744

3084. 4-hydroxy-2,2'-bipyrrole-5-methanal:NAD+ oxidoreductase
   4-Hydroxy-2,2'-bipyrrole-5-methanol + NAD+ → H+ + 4-Hydroxy-2,2'-bipyrrole-5-carbaldehyde + NADH  (cytoplasm)
   Genes: SCO5882

3085. Malonyl-CoA-ACP transacylase (undecylprodigiosin ACP (redN)) (reversible) (No1)
   CoA + Malonyl-[acyl-carrier protein] (specific to RED(redN)) + 6.1728e-07 prot_P72391 + 6.1728e-07 prot_Q7AKN9 + 6.1728e-07 prot_O54153 → acyl carrier protein (specific to RED(redN)) + Malonyl-CoA  (cytoplasm)
   Genes: SCO2387 and SCO5890

3086. 1,3,6,8-tetrahydroxynaphthalene synthase (arm)
   5 H+ + 5 Malonyl-CoA → pmet_THYDNAPS  (cytoplasm)
   Genes: SCO1206 or SCO7671

3087. 1,3,6,8-tetrahydroxynaphthalene synthase (No1)
   pmet_THYDNAPS + 3.0391e-05 prot_Q9FCA7 → 5 CO2 + 5 CoA + H2O + 1,3,6,8-naphthalenetetrol  (cytoplasm)
   Genes: SCO1206

3088. 1,3,6,8-tetrahydroxynaphthalene monooxygenase (quinone-forming)
   1,3,6,8-naphthalenetetrol + O2 → flaviolin + H2O + H+  (cytoplasm)
   Genes: SCO1208

3089. flaviolin monooxygenase
   flaviolin + H+ + NADH + O2 → H2O + mompain + NAD+  (cytoplasm)
   Genes: SCO1208

3090. 3,3'-biflaviolin synthase (arm)
   2 flaviolin + H+ + NADPH + O2 → pmet_33BIFLAV  (cytoplasm)
   Genes: SCO6998 or SCO1207

3091. 3,3'-biflaviolin synthase (No1)
   pmet_33BIFLAV + 0.03268 prot_Q9KZF5 → 3,3'-biflaviolin + 2 H2O + NADP+  (cytoplasm)
   Genes: SCO6998

3092. 3,3'-biflaviolin synthase (No2)
   pmet_33BIFLAV + 0.03268 prot_Q9FCA6 → 3,3'-biflaviolin + 2 H2O + NADP+  (cytoplasm)
   Genes: SCO1207

3093. 3,8'-biflaviolin synthase (arm)
   2 flaviolin + H+ + NADPH + O2 → pmet_38BIFLAVS  (cytoplasm)
   Genes: SCO6998 or SCO1207

3094. 3,8'-biflaviolin synthase (No1)
   0.03268 prot_Q9KZF5 + pmet_38BIFLAVS → 3,8'-biflaviolin + 2 H2O + NADP+  (cytoplasm)
   Genes: SCO6998

3095. 3,8'-biflaviolin synthase (No2)
   0.03268 prot_Q9FCA6 + pmet_38BIFLAVS → 3,8'-biflaviolin + 2 H2O + NADP+  (cytoplasm)
   Genes: SCO1207

3096. 1,3,6,8-tetrahydroxynaphthalene synthase (No2)
   pmet_THYDNAPS + 3.0391e-05 prot_Q9EWQ6 → 5 CO2 + 5 CoA + H2O + 1,3,6,8-naphthalenetetrol  (cytoplasm)
   Genes: SCO7671

3097. R09269 (reversible) (No2)
   6.1728e-07 prot_Q02062 + pmet_NAACPHYD_REV → 3,5,7,9,11,13,15,17,19-Nonaoxo-eicosanoyl-[acp]  (cytoplasm)
   Genes: SCO5088

3098. R09269 (No2)
   6.1728e-07 prot_Q02062 + pmet_NAACPHYD → 9,14-Decaketide intermediate 1 + 2 H2O  (cytoplasm)
   Genes: SCO5088

3099. fatty-acid-CoA ligase (hexanoate) (arm)
   ATP + CoA + Hexanoate (n-C6:0) → pmet_FACOAL60  (cytoplasm)
   Genes: SCO6196 or SCO6195 or SCO2131 or SCO2444 or SCO2561 or SCO2720 or SCO3436 or SCO4006 or SCO5983 or SCO6552 or SCO6968 or SCO7244 or SCO4503 or SCO6790

3100. fatty-acid-CoA ligase (hexanoate) (No1)
   2.7612e-06 prot_Q9Z5A6 + pmet_FACOAL60 → AMP + Hexanoyl-CoA (n-C6:0CoA) + Diphosphate  (cytoplasm)
   Genes: SCO6196

3101. acyl-CoA dehydrogenase (hexanoyl-CoA) (arm)
   FAD + Hexanoyl-CoA (n-C6:0CoA) → pmet_ACOAD2f  (cytoplasm)
   Genes: SCO1690 or SCO2774 or SCO6787

3102. acyl-CoA dehydrogenase (hexanoyl-CoA) (No1)
   7.7809e-06 prot_Q9S262 + pmet_ACOAD2f → FADH2 + trans-Hex-2-enoyl-CoA  (cytoplasm)
   Genes: SCO1690

3103. 3-hydroxyacyl-CoA dehydratase (3-hydroxyhexanoyl-CoA) (reversible) (arm)
   H2O + trans-Hex-2-enoyl-CoA → pmet_ECOAH2_REV  (cytoplasm)
   Genes: SCO6732 or SCO4384

3104. 3-hydroxyacyl-CoA dehydratase (3-hydroxyhexanoyl-CoA) (reversible) (No1)
   1.462e-05 prot_Q9X7N8 + pmet_ECOAH2_REV → (S)-3-Hydroxyhexanoyl-CoA  (cytoplasm)
   Genes: SCO6732

3105. 3-hydroxyacyl-CoA dehydrogenase (3-oxohexanoyl-CoA) (reversible) (arm)
   (S)-3-Hydroxyhexanoyl-CoA + NAD+ → pmet_HACD2_REV  (cytoplasm)
   Genes: SCO6732 or SCO0984

3106. 3-hydroxyacyl-CoA dehydrogenase (3-oxohexanoyl-CoA) (reversible) (No1)
   1.462e-05 prot_Q9X7N8 + pmet_HACD2_REV → 3-Oxohexanoyl-CoA + H+ + NADH  (cytoplasm)
   Genes: SCO6732

3107. acetyl-CoA C-acyltransferase (butanoyl-CoA) (r) (reversible) (arm)
   3-Oxohexanoyl-CoA + CoA → pmet_ACACT2r_REV  (cytoplasm)
   Genes: SCO1324 or SCO6027 or SCO6701 or SCO6967

3108. acetyl-CoA C-acyltransferase (butanoyl-CoA) (r) (reversible) (No1)
   1.8769e-05 prot_Q9K409 + pmet_ACACT2r_REV → Acetyl-CoA + Butanoyl-CoA  (cytoplasm)
   Genes: SCO1324

3109. acetyl-CoA C-acyltransferase (butanoyl-CoA) (r) (reversible) (No2)
   1.8769e-05 prot_O69857 + pmet_ACACT2r_REV → Acetyl-CoA + Butanoyl-CoA  (cytoplasm)
   Genes: SCO6027

3110. acetyl-CoA C-acyltransferase (butanoyl-CoA) (r) (reversible) (No3)
   1.8769e-05 prot_Q9XAM9 + pmet_ACACT2r_REV → Acetyl-CoA + Butanoyl-CoA  (cytoplasm)
   Genes: SCO6701

3111. acetyl-CoA C-acyltransferase (butanoyl-CoA) (r) (reversible) (No4)
   1.8769e-05 prot_Q9KZC2 + pmet_ACACT2r_REV → Acetyl-CoA + Butanoyl-CoA  (cytoplasm)
   Genes: SCO6967

3112. 3-hydroxyacyl-CoA dehydrogenase (3-oxohexanoyl-CoA) (reversible) (No2)
   1.7024e-07 prot_Q93J60 + pmet_HACD2_REV → 3-Oxohexanoyl-CoA + H+ + NADH  (cytoplasm)
   Genes: SCO0984

3113. 3-hydroxyacyl-CoA dehydratase (3-hydroxyhexanoyl-CoA) (reversible) (No2)
   1.462e-05 prot_Q9K3W0 + pmet_ECOAH2_REV → (S)-3-Hydroxyhexanoyl-CoA  (cytoplasm)
   Genes: SCO4384

3114. acyl-CoA dehydrogenase (hexanoyl-CoA) (No2)
   7.7809e-06 prot_Q9L079 + pmet_ACOAD2f → FADH2 + trans-Hex-2-enoyl-CoA  (cytoplasm)
   Genes: SCO2774

3115. acyl-CoA dehydrogenase (hexanoyl-CoA) (No3)
   7.7809e-06 prot_Q9X7Y2 + pmet_ACOAD2f → FADH2 + trans-Hex-2-enoyl-CoA  (cytoplasm)
   Genes: SCO6787

3116. acyl-CoA dehydrogenase (hexanoyl-CoA) (No1)
   Hexanoyl-CoA (n-C6:0CoA) + O2 + 3.5613e-06 prot_Q9Z4Y4 → Hydrogen peroxide + trans-Hex-2-enoyl-CoA  (cytoplasm)
   Genes: SCO3247

3117. fatty-acid-CoA thioesterase (hexanoate) (arm)
   H2O + Hexanoyl-CoA (n-C6:0CoA) → pmet_FACOAE60  (cytoplasm)
   Genes: SCO1153 or SCO2773

3118. fatty-acid-CoA thioesterase (hexanoate) (No1)
   3.7037e-05 prot_Q9KZJ2 + pmet_FACOAE60 → CoA + H+ + Hexanoate (n-C6:0)  (cytoplasm)
   Genes: SCO1153

3119. fatty-acid-CoA thioesterase (hexanoate) (No2)
   3.7037e-05 prot_Q9L080 + pmet_FACOAE60 → CoA + H+ + Hexanoate (n-C6:0)  (cytoplasm)
   Genes: SCO2773

3120. fatty-acid-CoA ligase (hexanoate) (No2)
   2.7612e-06 prot_Q9Z5A7 + pmet_FACOAL60 → AMP + Hexanoyl-CoA (n-C6:0CoA) + Diphosphate  (cytoplasm)
   Genes: SCO6195

3121. fatty-acid-CoA ligase (hexanoate) (No3)
   0.0095785 prot_Q9X7Z0 + pmet_FACOAL60 → AMP + Hexanoyl-CoA (n-C6:0CoA) + Diphosphate  (cytoplasm)
   Genes: SCO2131

3122. fatty-acid-CoA ligase (hexanoate) (No4)
   2.7612e-06 prot_Q9L0A2 + pmet_FACOAL60 → AMP + Hexanoyl-CoA (n-C6:0CoA) + Diphosphate  (cytoplasm)
   Genes: SCO2444

3123. fatty-acid-CoA ligase (hexanoate) (No5)
   0.0095785 prot_Q9RDD0 + pmet_FACOAL60 → AMP + Hexanoyl-CoA (n-C6:0CoA) + Diphosphate  (cytoplasm)
   Genes: SCO2561

3124. fatty-acid-CoA ligase (hexanoate) (No6)
   0.0095785 prot_Q9L1J6 + pmet_FACOAL60 → AMP + Hexanoyl-CoA (n-C6:0CoA) + Diphosphate  (cytoplasm)
   Genes: SCO2720

3125. fatty-acid-CoA ligase (hexanoate) (No7)
   2.7612e-06 prot_Q9X8B6 + pmet_FACOAL60 → AMP + Hexanoyl-CoA (n-C6:0CoA) + Diphosphate  (cytoplasm)
   Genes: SCO3436

3126. fatty-acid-CoA ligase (hexanoate) (No8)
   2.7612e-06 prot_Q9ADP9 + pmet_FACOAL60 → AMP + Hexanoyl-CoA (n-C6:0CoA) + Diphosphate  (cytoplasm)
   Genes: SCO4006

3127. fatty-acid-CoA ligase (hexanoate) (No9)
   1.0404e-06 prot_Q93JE4 + pmet_FACOAL60 → AMP + Hexanoyl-CoA (n-C6:0CoA) + Diphosphate  (cytoplasm)
   Genes: SCO5983

3128. fatty-acid-CoA ligase (hexanoate) (No10)
   0.0095785 prot_Q9ZBW6 + pmet_FACOAL60 → AMP + Hexanoyl-CoA (n-C6:0CoA) + Diphosphate  (cytoplasm)
   Genes: SCO6552

3129. fatty-acid-CoA ligase (hexanoate) (No11)
   0.0095785 prot_Q9KZC1 + pmet_FACOAL60 → AMP + Hexanoyl-CoA (n-C6:0CoA) + Diphosphate  (cytoplasm)
   Genes: SCO6968

3130. fatty-acid-CoA ligase (hexanoate) (No12)
   2.7612e-06 prot_Q9K4I1 + pmet_FACOAL60 → AMP + Hexanoyl-CoA (n-C6:0CoA) + Diphosphate  (cytoplasm)
   Genes: SCO7244

3131. fatty-acid-CoA ligase (hexanoate) (No13)
   0.0095785 prot_Q9L0U1 + pmet_FACOAL60 → AMP + Hexanoyl-CoA (n-C6:0CoA) + Diphosphate  (cytoplasm)
   Genes: SCO4503

3132. fatty-acid-CoA ligase (hexanoate) (No14)
   0.0095785 prot_Q9X7Y5 + pmet_FACOAL60 → AMP + Hexanoyl-CoA (n-C6:0CoA) + Diphosphate  (cytoplasm)
   Genes: SCO6790

3133. enoyl-[acyl-carrier-protein] reductase (NADPH) (n-C6:0) (No1)
   H+ + NADPH + trans-Hex-2-enoyl-[acyl-carrier protein] + 3.0481e-06 prot_Q9S275 → Hexanoyl-ACP (n-C6:0ACP) + NADP+  (cytoplasm)
   Genes: SCO1814

3134. 3-oxoacyl-[acyl-carrier-protein] reductase (n-C6:0) (reversible) (arm)
   (R)-3-Hydroxyhexanoyl-[acyl-carrier protein] + NADP+ → pmet_CDAS7_REV  (cytoplasm)
   Genes: SCO0330 or SCO1345 or SCO1346 or SCO1815 or SCO1831 or SCO3502 or SCO4501 or SCO4681 or SCO6264 or SCO7266

3135. 3-oxoacyl-[acyl-carrier-protein] reductase (n-C6:0) (reversible) (No1)
   3.9683e-05 prot_Q9RK49 + pmet_CDAS7_REV → 3-Oxohexanoyl-[acyl-carrier protein] + H+ + NADPH  (cytoplasm)
   Genes: SCO0330

3136. 3-oxoacyl-[acyl-carrier-protein] reductase (n-C6:0) (reversible) (No2)
   3.9683e-05 prot_Q9K3Y8 + pmet_CDAS7_REV → 3-Oxohexanoyl-[acyl-carrier protein] + H+ + NADPH  (cytoplasm)
   Genes: SCO1345

3137. 3-oxoacyl-[acyl-carrier-protein] reductase (n-C6:0) (reversible) (No3)
   3.9683e-05 prot_Q9K3Y7 + pmet_CDAS7_REV → 3-Oxohexanoyl-[acyl-carrier protein] + H+ + NADPH  (cytoplasm)
   Genes: SCO1346

3138. 3-oxoacyl-[acyl-carrier-protein] reductase (n-C6:0) (reversible) (No4)
   3.9683e-05 prot_Q9S274 + pmet_CDAS7_REV → 3-Oxohexanoyl-[acyl-carrier protein] + H+ + NADPH  (cytoplasm)
   Genes: SCO1815

3139. 3-oxoacyl-[acyl-carrier-protein] reductase (n-C6:0) (reversible) (No5)
   3.9683e-05 prot_Q9RJ37 + pmet_CDAS7_REV → 3-Oxohexanoyl-[acyl-carrier protein] + H+ + NADPH  (cytoplasm)
   Genes: SCO1831

3140. 3-oxoacyl-[acyl-carrier-protein] reductase (n-C6:0) (reversible) (No6)
   3.9683e-05 prot_Q9X858 + pmet_CDAS7_REV → 3-Oxohexanoyl-[acyl-carrier protein] + H+ + NADPH  (cytoplasm)
   Genes: SCO3502

3141. 3-oxoacyl-[acyl-carrier-protein] reductase (n-C6:0) (reversible) (No7)
   3.9683e-05 prot_Q9L0U3 + pmet_CDAS7_REV → 3-Oxohexanoyl-[acyl-carrier protein] + H+ + NADPH  (cytoplasm)
   Genes: SCO4501

3142. 3-oxoacyl-[acyl-carrier-protein] reductase (n-C6:0) (reversible) (No8)
   3.9683e-05 prot_Q9L0G1 + pmet_CDAS7_REV → 3-Oxohexanoyl-[acyl-carrier protein] + H+ + NADPH  (cytoplasm)
   Genes: SCO4681

3143. 3-oxoacyl-[acyl-carrier-protein] reductase (n-C6:0) (reversible) (No9)
   3.9683e-05 prot_Q9RKS8 + pmet_CDAS7_REV → 3-Oxohexanoyl-[acyl-carrier protein] + H+ + NADPH  (cytoplasm)
   Genes: SCO6264

3144. 3-oxoacyl-[acyl-carrier-protein] reductase (n-C6:0) (reversible) (No10)
   3.9683e-05 prot_Q9X7T4 + pmet_CDAS7_REV → 3-Oxohexanoyl-[acyl-carrier protein] + H+ + NADPH  (cytoplasm)
   Genes: SCO7266

3145. 3-oxoacyl-[acyl-carrier-protein] reductase (n-C6:0) (No2)
   3.9683e-05 prot_Q9K3Y8 + pmet_CDAS7 → (R)-3-Hydroxyhexanoyl-[acyl-carrier protein] + NADP+  (cytoplasm)
   Genes: SCO1345

3146. 3-oxoacyl-[acyl-carrier-protein] reductase (n-C6:0) (No3)
   3.9683e-05 prot_Q9K3Y7 + pmet_CDAS7 → (R)-3-Hydroxyhexanoyl-[acyl-carrier protein] + NADP+  (cytoplasm)
   Genes: SCO1346

3147. 3-oxoacyl-[acyl-carrier-protein] reductase (n-C6:0) (No4)
   3.9683e-05 prot_Q9S274 + pmet_CDAS7 → (R)-3-Hydroxyhexanoyl-[acyl-carrier protein] + NADP+  (cytoplasm)
   Genes: SCO1815

3148. 3-oxoacyl-[acyl-carrier-protein] reductase (n-C6:0) (No5)
   3.9683e-05 prot_Q9RJ37 + pmet_CDAS7 → (R)-3-Hydroxyhexanoyl-[acyl-carrier protein] + NADP+  (cytoplasm)
   Genes: SCO1831

3149. 3-oxoacyl-[acyl-carrier-protein] reductase (n-C6:0) (No6)
   3.9683e-05 prot_Q9X858 + pmet_CDAS7 → (R)-3-Hydroxyhexanoyl-[acyl-carrier protein] + NADP+  (cytoplasm)
   Genes: SCO3502

3150. 3-oxoacyl-[acyl-carrier-protein] reductase (n-C6:0) (No7)
   3.9683e-05 prot_Q9L0U3 + pmet_CDAS7 → (R)-3-Hydroxyhexanoyl-[acyl-carrier protein] + NADP+  (cytoplasm)
   Genes: SCO4501

3151. 3-oxoacyl-[acyl-carrier-protein] reductase (n-C6:0) (No8)
   3.9683e-05 prot_Q9L0G1 + pmet_CDAS7 → (R)-3-Hydroxyhexanoyl-[acyl-carrier protein] + NADP+  (cytoplasm)
   Genes: SCO4681

3152. 3-oxoacyl-[acyl-carrier-protein] reductase (n-C6:0) (No9)
   3.9683e-05 prot_Q9RKS8 + pmet_CDAS7 → (R)-3-Hydroxyhexanoyl-[acyl-carrier protein] + NADP+  (cytoplasm)
   Genes: SCO6264

3153. 3-oxoacyl-[acyl-carrier-protein] reductase (n-C6:0) (No10)
   3.9683e-05 prot_Q9X7T4 + pmet_CDAS7 → (R)-3-Hydroxyhexanoyl-[acyl-carrier protein] + NADP+  (cytoplasm)
   Genes: SCO7266

3154. 3-oxoacyl-[acyl-carrier-protein] synthase (n-C6:0) (No2)
   0.0059102 prot_Q9K3H4 + pmet_CDAS6 → 3-Oxohexanoyl-[acyl-carrier protein] + acyl carrier protein (specific to CDA) + CO2  (cytoplasm)
   Genes: SCO1266

3155. 3-oxoacyl-[acyl-carrier-protein] synthase (n-C6:0) (No3)
   0.0059102 prot_Q9RDP7 + pmet_CDAS6 → 3-Oxohexanoyl-[acyl-carrier protein] + acyl carrier protein (specific to CDA) + CO2  (cytoplasm)
   Genes: SCO2390

3156. 3-oxoacyl-[acyl-carrier-protein] synthase (n-C6:0) (No4)
   0.000819807 prot_Q9Z4Y3 + pmet_CDAS6 → 3-Oxohexanoyl-[acyl-carrier protein] + acyl carrier protein (specific to CDA) + CO2  (cytoplasm)
   Genes: SCO3248

3157. enoyl-[acyl-carrier-protein] reductase (NADPH) (n-C4:0) (No1)
   But-2-enoyl-[acyl-carrier protein] + H+ + NADPH + 3.0481e-06 prot_Q9S275 → Butyryl-ACP (n-C4:0ACP) + NADP+  (cytoplasm)
   Genes: SCO1814

3158. 3-oxoacyl-[acyl-carrier-protein] reductase (n-C4:0) (reversible) (arm)
   (3R)-3-Hydroxybutanoyl-[acyl-carrier protein] + NADP+ → pmet_CDAS3_REV  (cytoplasm)
   Genes: SCO0330 or SCO1345 or SCO1346 or SCO1815 or SCO1831 or SCO3502 or SCO4501 or SCO4681 or SCO6264 or SCO7266

3159. 3-oxoacyl-[acyl-carrier-protein] reductase (n-C4:0) (reversible) (No1)
   3.9683e-05 prot_Q9RK49 + pmet_CDAS3_REV → Acetoacetyl-ACP (specific to CDA) + H+ + NADPH  (cytoplasm)
   Genes: SCO0330

3160. 3-oxoacyl-[acyl-carrier-protein] reductase (n-C4:0) (reversible) (No2)
   3.9683e-05 prot_Q9K3Y8 + pmet_CDAS3_REV → Acetoacetyl-ACP (specific to CDA) + H+ + NADPH  (cytoplasm)
   Genes: SCO1345

3161. 3-oxoacyl-[acyl-carrier-protein] reductase (n-C4:0) (reversible) (No3)
   3.9683e-05 prot_Q9K3Y7 + pmet_CDAS3_REV → Acetoacetyl-ACP (specific to CDA) + H+ + NADPH  (cytoplasm)
   Genes: SCO1346

3162. 3-oxoacyl-[acyl-carrier-protein] reductase (n-C4:0) (reversible) (No4)
   3.9683e-05 prot_Q9S274 + pmet_CDAS3_REV → Acetoacetyl-ACP (specific to CDA) + H+ + NADPH  (cytoplasm)
   Genes: SCO1815

3163. 3-oxoacyl-[acyl-carrier-protein] reductase (n-C4:0) (reversible) (No5)
   3.9683e-05 prot_Q9RJ37 + pmet_CDAS3_REV → Acetoacetyl-ACP (specific to CDA) + H+ + NADPH  (cytoplasm)
   Genes: SCO1831

3164. 3-oxoacyl-[acyl-carrier-protein] reductase (n-C4:0) (reversible) (No6)
   3.9683e-05 prot_Q9X858 + pmet_CDAS3_REV → Acetoacetyl-ACP (specific to CDA) + H+ + NADPH  (cytoplasm)
   Genes: SCO3502

3165. 3-oxoacyl-[acyl-carrier-protein] reductase (n-C4:0) (reversible) (No7)
   3.9683e-05 prot_Q9L0U3 + pmet_CDAS3_REV → Acetoacetyl-ACP (specific to CDA) + H+ + NADPH  (cytoplasm)
   Genes: SCO4501

3166. 3-oxoacyl-[acyl-carrier-protein] reductase (n-C4:0) (reversible) (No8)
   3.9683e-05 prot_Q9L0G1 + pmet_CDAS3_REV → Acetoacetyl-ACP (specific to CDA) + H+ + NADPH  (cytoplasm)
   Genes: SCO4681

3167. 3-oxoacyl-[acyl-carrier-protein] reductase (n-C4:0) (reversible) (No9)
   3.9683e-05 prot_Q9RKS8 + pmet_CDAS3_REV → Acetoacetyl-ACP (specific to CDA) + H+ + NADPH  (cytoplasm)
   Genes: SCO6264

3168. 3-oxoacyl-[acyl-carrier-protein] reductase (n-C4:0) (reversible) (No10)
   3.9683e-05 prot_Q9X7T4 + pmet_CDAS3_REV → Acetoacetyl-ACP (specific to CDA) + H+ + NADPH  (cytoplasm)
   Genes: SCO7266

3169. 3-oxoacyl-[acyl-carrier-protein] reductase (n-C4:0) (No2)
   3.9683e-05 prot_Q9K3Y8 + pmet_CDAS3 → (3R)-3-Hydroxybutanoyl-[acyl-carrier protein] + NADP+  (cytoplasm)
   Genes: SCO1345

3170. 3-oxoacyl-[acyl-carrier-protein] reductase (n-C4:0) (No3)
   3.9683e-05 prot_Q9K3Y7 + pmet_CDAS3 → (3R)-3-Hydroxybutanoyl-[acyl-carrier protein] + NADP+  (cytoplasm)
   Genes: SCO1346

3171. 3-oxoacyl-[acyl-carrier-protein] reductase (n-C4:0) (No4)
   3.9683e-05 prot_Q9S274 + pmet_CDAS3 → (3R)-3-Hydroxybutanoyl-[acyl-carrier protein] + NADP+  (cytoplasm)
   Genes: SCO1815

3172. 3-oxoacyl-[acyl-carrier-protein] reductase (n-C4:0) (No5)
   3.9683e-05 prot_Q9RJ37 + pmet_CDAS3 → (3R)-3-Hydroxybutanoyl-[acyl-carrier protein] + NADP+  (cytoplasm)
   Genes: SCO1831

3173. 3-oxoacyl-[acyl-carrier-protein] reductase (n-C4:0) (No6)
   3.9683e-05 prot_Q9X858 + pmet_CDAS3 → (3R)-3-Hydroxybutanoyl-[acyl-carrier protein] + NADP+  (cytoplasm)
   Genes: SCO3502

3174. 3-oxoacyl-[acyl-carrier-protein] reductase (n-C4:0) (No7)
   3.9683e-05 prot_Q9L0U3 + pmet_CDAS3 → (3R)-3-Hydroxybutanoyl-[acyl-carrier protein] + NADP+  (cytoplasm)
   Genes: SCO4501

3175. 3-oxoacyl-[acyl-carrier-protein] reductase (n-C4:0) (No8)
   3.9683e-05 prot_Q9L0G1 + pmet_CDAS3 → (3R)-3-Hydroxybutanoyl-[acyl-carrier protein] + NADP+  (cytoplasm)
   Genes: SCO4681

3176. 3-oxoacyl-[acyl-carrier-protein] reductase (n-C4:0) (No9)
   3.9683e-05 prot_Q9RKS8 + pmet_CDAS3 → (3R)-3-Hydroxybutanoyl-[acyl-carrier protein] + NADP+  (cytoplasm)
   Genes: SCO6264

3177. 3-oxoacyl-[acyl-carrier-protein] reductase (n-C4:0) (No10)
   3.9683e-05 prot_Q9X7T4 + pmet_CDAS3 → (3R)-3-Hydroxybutanoyl-[acyl-carrier protein] + NADP+  (cytoplasm)
   Genes: SCO7266

3178. beta-ketoacyl-ACP synthase (2) (calcium-dependent antibiotics ACP) (No2)
   6.3131e-05 prot_Q9K3G9 + 6.3131e-05 prot_Q9Z4Y2 + pmet_CDAS2 → Acetoacetyl-ACP (specific to CDA) + CO2 + CoA  (cytoplasm)
   Genes: SCO1271 and SCO3249

3179. beta-ketoacyl-ACP synthase (2) (calcium-dependent antibiotics ACP) (No3)
   6.3131e-05 prot_P72392 + 6.3131e-05 prot_Q9Z4Y2 + pmet_CDAS2 → Acetoacetyl-ACP (specific to CDA) + CO2 + CoA  (cytoplasm)
   Genes: SCO2388 and SCO3249

3180. beta-ketoacyl-ACP synthase (2) (calcium-dependent antibiotics ACP) (No4)
   6.3131e-05 prot_Q9ZBV4 + 6.3131e-05 prot_Q9Z4Y2 + pmet_CDAS2 → Acetoacetyl-ACP (specific to CDA) + CO2 + CoA  (cytoplasm)
   Genes: SCO6564 and SCO3249

3181. beta-ketoacyl-ACP synthase (2) (calcium-dependent antibiotics ACP) (No5)
   6.3131e-05 prot_Q9Z4Y2 + pmet_CDAS2 + 6.3131e-05 prot_Q9L1V9 → Acetoacetyl-ACP (specific to CDA) + CO2 + CoA  (cytoplasm)
   Genes: SCO6826 and SCO3249

3182. beta-ketoacyl-ACP synthase (2) (calcium-dependent antibiotics ACP) (No6)
   6.3131e-05 prot_Q9Z4Y2 + pmet_CDAS2 → Acetoacetyl-ACP (specific to CDA) + CO2 + CoA  (cytoplasm)
   Genes: SCO3249

3183. glycine hydroxymethyltransferase (No2)
   4.3403e-07 prot_O86565 + pmet_GHMT2r → Glycine + H2O + 5,10-Methylenetetrahydrofolate  (cytoplasm)
   Genes: SCO5470

3184. glycine hydroxymethyltransferase (No3)
   4.3403e-07 prot_Q9K4E0 + pmet_GHMT2r → Glycine + H2O + 5,10-Methylenetetrahydrofolate  (cytoplasm)
   Genes: SCO5364

3185. Methionyl-tRNA formyltransferase (No2)
   pmet_FMETTRS + 6.6934e-06 prot_Q9L0Y6 → N-Formylmethionyl-tRNA + H+ + 5,6,7,8-Tetrahydrofolate  (cytoplasm)
   Genes: SCO1473

3186. Methionyl-tRNA synthetase (No2)
   pmet_METTRS + 1.1111e-05 prot_Q9ZBH7 → AMP + L-Methionyl-tRNA (Met) + Diphosphate  (cytoplasm)
   Genes: SCO6436

3187. Prolyl-tRNA synthetase (No1)
   ATP + L-Proline + tRNA(Pro) + 3.4294e-06 prot_Q9KYR6 → AMP + Diphosphate + L-Prolyl-tRNA(Pro)  (cytoplasm)
   Genes: SCO5699

3188. Seryl-tRNA synthetase (No1)
   ATP + L-Serine + tRNA(Ser) + 3.9683e-05 prot_Q9ZBX1 → AMP + Diphosphate + L-Seryl-tRNA(Ser)  (cytoplasm)
   Genes: SCO3961

3189. glutamyl-tRNA reductase (No1)
   L-Glutamyl-tRNA(Glu) + H+ + NADPH + 0.0018519 prot_Q9WX15 → L-Glutamate 1-semialdehyde + NADP+ + tRNA (Glu)  (cytoplasm)
   Genes: SCO3319

3190. glutamate-1-semialdehyde aminotransferase (arm)
   L-Glutamate 1-semialdehyde → pmet_G1SAT  (cytoplasm)
   Genes: SCO0401 or SCO4469

3191. glutamate-1-semialdehyde aminotransferase (No1)
   pmet_G1SAT + 0.0002924 prot_Q9RJI7 → 5-Amino-4-oxopentanoate  (cytoplasm)
   Genes: SCO0401

3192. glutamate-1-semialdehyde aminotransferase (reversible) (arm)
   5-Amino-4-oxopentanoate → pmet_G1SAT_REV  (cytoplasm)
   Genes: SCO0401 or SCO4469

3193. glutamate-1-semialdehyde aminotransferase (reversible) (No1)
   0.0002924 prot_Q9RJI7 + pmet_G1SAT_REV → L-Glutamate 1-semialdehyde  (cytoplasm)
   Genes: SCO0401

3194. glutamate-1-semialdehyde aminotransferase (reversible) (No2)
   0.0002924 prot_Q9F2S0 + pmet_G1SAT_REV → L-Glutamate 1-semialdehyde  (cytoplasm)
   Genes: SCO4469

3195. glutamate-1-semialdehyde aminotransferase (No2)
   pmet_G1SAT + 0.0002924 prot_Q9F2S0 → 5-Amino-4-oxopentanoate  (cytoplasm)
   Genes: SCO4469

3196. Glutamyl-tRNA synthetase (No2)
   pmet_GLUTRS + 9.5785e-05 prot_Q9Z581 → AMP + L-Glutamyl-tRNA(Glu) + Diphosphate  (cytoplasm)
   Genes: SCO5498

3197. Glutamyl-tRNA synthetase (No3)
   pmet_GLUTRS + 4.5537e-05 prot_Q9Z580 → AMP + L-Glutamyl-tRNA(Glu) + Diphosphate  (cytoplasm)
   Genes: SCO5499

3198. aspartate transaminase (No2)
   pmet_ASPTA + 0.00019425 prot_Q9X8S5 → L-Glutamate + Oxaloacetate  (cytoplasm)
   Genes: SCO3658

3199. 3-Aminopropanoate:2-oxoglutarate aminotransferase (No2)
   5.8603e-06 prot_Q8CJN1 + pmet_APAT2r → L-Glutamate + Malonate semialdehyde  (cytoplasm)
   Genes: SCO6412

3200. 3-Aminopropanoate:2-oxoglutarate aminotransferase (No3)
   5.8603e-06 prot_Q8CJL2 + pmet_APAT2r → L-Glutamate + Malonate semialdehyde  (cytoplasm)
   Genes: SCO7034

3201. 3-Aminopropanoate:2-oxoglutarate aminotransferase (No4)
   pmet_APAT2r + 2.0585e-05 prot_Q9XAI0 → L-Glutamate + Malonate semialdehyde  (cytoplasm)
   Genes: SCO3622

3202. phosphoserine phosphatase (L-serine) (arm)
   H2O + O-Phospho-L-serine → pmet_PSP_L  (cytoplasm)
   Genes: SCO1808 or SCO3691

3203. phosphoserine phosphatase (L-serine) (No1)
   pmet_PSP_L + 1.10522e-05 prot_Q9S281 → Phosphate + L-Serine  (cytoplasm)
   Genes: SCO1808

3204. L-serine deaminase (arm)
   L-Serine → pmet_SERD_L  (cytoplasm)
   Genes: SCO5469 or SCO0821 or SCO4962 or SCO7292

3205. L-serine deaminase (No1)
   pmet_SERD_L + 4.7483e-07 prot_O86564 → Ammonium + Pyruvate  (cytoplasm)
   Genes: SCO5469

3206. L-serine deaminase (No2)
   pmet_SERD_L + 4.7483e-07 prot_Q9XAA4 → Ammonium + Pyruvate  (cytoplasm)
   Genes: SCO0821

3207. L-serine deaminase (No3)
   pmet_SERD_L + 4.7483e-07 prot_Q9EWG3 → Ammonium + Pyruvate  (cytoplasm)
   Genes: SCO4962

3208. L-serine deaminase (No4)
   pmet_SERD_L + 4.7483e-07 prot_Q9K4M2 → Ammonium + Pyruvate  (cytoplasm)
   Genes: SCO7292

3209. phosphoserine phosphatase (L-serine) (No2)
   pmet_PSP_L + 0.0018519 prot_Q9X8X3 → Phosphate + L-Serine  (cytoplasm)
   Genes: SCO3691

3210. phosphoglycerate dehydrogenase (No2)
   pmet_PGCD + 4.8225e-07 prot_Q9Z564 → 3-Phosphohydroxypyruvate + H+ + NADH  (cytoplasm)
   Genes: SCO5515

3211. glycerate kinase (No2)
   pmet_GLYCK + 1.7708e-06 prot_Q9ZBK8 → 3-Phospho-D-glycerate + ADP + H+  (cytoplasm)
   Genes: SCO6466

3212. urea carboxylase, EC 6.3.4.6
   ATP + CO2 + H2O + Urea → ADP + urea-1-carboxylate + 2 H+ + Phosphate  (cytoplasm)
   Genes: SCO0443

3213. urease (arm)
   H2O + 2 H+ + Urea → pmet_UREA  (cytoplasm)
   Genes: (SCO1234 and SCO1235 and SCO1236) or (SCO5525 and SCO5526)

3214. urease (No1)
   pmet_UREA + 7.9365e-08 prot_Q9FCD1 + 7.9365e-08 prot_Q9FCD2 + 7.9365e-08 prot_Q9FCD3 → CO2 + 2 Ammonium  (cytoplasm)
   Genes: SCO1234 and SCO1235 and SCO1236

3215. urease (No2)
   pmet_UREA + 7.9365e-08 prot_O86507 + 7.9365e-08 prot_O86508 → CO2 + 2 Ammonium  (cytoplasm)
   Genes: SCO5525 and SCO5526

3216. 5-hydroxy-2-oxo-4-ureido-2,5-dihydro-1H-imidazole-5-carboxylate carboxy-lyase [(S)-allantoin-forming] (reversible) (No1)
   Allantoin + CO2 + 3.6075e-06 prot_Q9Z593 → H+ + 5-Hydroxy-2-oxo-4-ureido-2,5-dihydro-1H-imidazole-5-carboxylate  (cytoplasm)
   Genes: SCO6209

3217. 5-hydroxyisourate amidohydrolase (reversible) (No1)
   H+ + 5-Hydroxy-2-oxo-4-ureido-2,5-dihydro-1H-imidazole-5-carboxylate + 1.615e-06 prot_Q9Z592 → 5-Hydroxyisourate + H2O  (cytoplasm)
   Genes: SCO6210

3218. urate:oxygen oxidoreductase (reversible) (No1)
   5-Hydroxyisourate + Hydrogen peroxide + 9.2285e-05 prot_Q8CJN8 → H2O + O2 + Urate  (cytoplasm)
   Genes: SCO6211

3219. urate:oxygen oxidoreductase (No1)
   H2O + O2 + Urate + 9.2285e-05 prot_Q8CJN8 → 5-Hydroxyisourate + Hydrogen peroxide  (cytoplasm)
   Genes: SCO6211

3220. xanthine dehydrogenase (No2)
   2.3148e-06 prot_Q8CK48 + 2.3148e-06 prot_Q9RK26 + pmet_XAND → H+ + NADH + Urate  (cytoplasm)
   Genes: SCO0690 and SCO0691

3221. xanthine dehydrogenase (No3)
   2.3148e-06 prot_Q9EWZ3 + 2.3148e-06 prot_Q9EWZ4 + pmet_XAND → H+ + NADH + Urate  (cytoplasm)
   Genes: SCO1132 and SCO1133

3222. hypoxanthine dehydrogenase (No2)
   pmet_HXAND + 0.00037037 prot_Q8CK48 + 0.00037037 prot_Q9RK26 + 0.00037037 prot_Q9RK27 → H+ + NADH + Xanthine  (cytoplasm)
   Genes: SCO0689 and SCO0690 and SCO0691

3223. hypoxanthine dehydrogenase (No3)
   pmet_HXAND + 0.00037037 prot_Q9EWZ2 + 0.00037037 prot_Q9EWZ3 + 0.00037037 prot_Q9EWZ4 → H+ + NADH + Xanthine  (cytoplasm)
   Genes: SCO1132 and SCO1133 and SCO1134

3224. Adenosine deaminase (No2)
   2.4155e-05 prot_Q9L0L6 + pmet_ADA → Inosine + Ammonium  (cytoplasm)
   Genes: SCO4644

3225. Adenosine deaminase (No3)
   pmet_ADA + 2.4155e-05 prot_Q9AK25 → Inosine + Ammonium  (cytoplasm)
   Genes: SCO4901

3226. Adenosine deaminase (No4)
   7.3099e-05 prot_O86737 + pmet_ADA → Inosine + Ammonium  (cytoplasm)
   Genes: SCO5662

3227. Adenosine deaminase (No5)
   pmet_ADA + 2.4155e-05 prot_Q9X7T2 → Inosine + Ammonium  (cytoplasm)
   Genes: SCO7268